Pathway: Amino sugar and nucleotide sugar metabolism - Limnohabitans sp. TEGF004
KEGG pathway limt00520
Organism: Limnohabitans sp. TEGF004 (Prokaryotes > Bacteria > Betaproteobacteria > Limnohabitans)
Genes are placed on KEGG's reference pathway by orthology. The organism may not use every step.
Only part of this genome's gene assignments is listed here.
Class: Metabolism > Glycan biosynthesis and metabolism

UDP-MurNAc biosynthesis, Fru-6P => UDP-MurNAc (module M00995, complete in this genome):
Step 1: D-Fructose 6-phosphate => D-Glucosamine 6-phosphate. L-Glutamine + D-Fructose 6-phosphate <=> L-Glutamate + D-Glucosamine 6-phosphate (R00768, EC 2.6.1.16). Catalysed by glutamine---fructose-6-phosphate transaminase (isomerizing): glmS (LTEGF4_03020).
Step 2: D-Glucosamine 6-phosphate <=> alpha-D-Glucosamine 1-phosphate. Reaction R02060.
Step 3: alpha-D-Glucosamine 1-phosphate => N-Acetyl-alpha-D-glucosamine 1-phosphate. Acetyl-CoA + alpha-D-Glucosamine 1-phosphate <=> CoA + N-Acetyl-alpha-D-glucosamine 1-phosphate (R05332, EC 2.3.1.157). Catalysed by bifunctional UDP-N-acetylglucosamine pyrophosphorylase / glucosamine-1-phosphate N-acetyltransferase: glmU (LTEGF4_03000).
Step 4: N-Acetyl-alpha-D-glucosamine 1-phosphate => UDP-N-acetyl-alpha-D-glucosamine. UTP + N-Acetyl-alpha-D-glucosamine 1-phosphate <=> Diphosphate + UDP-N-acetyl-alpha-D-glucosamine (R00416, EC 2.7.7.23). Catalysed by bifunctional UDP-N-acetylglucosamine pyrophosphorylase / glucosamine-1-phosphate N-acetyltransferase: glmU.
Step 5: UDP-N-acetyl-alpha-D-glucosamine => UDP-N-acetyl-3-(1-carboxyvinyl)-D-glucosamine. Phosphoenolpyruvate + UDP-N-acetyl-alpha-D-glucosamine <=> UDP-N-acetyl-3-(1-carboxyvinyl)-D-glucosamine + Orthophosphate (R00660, EC 2.5.1.7). Catalysed by UDP-N-acetylglucosamine 1-carboxyvinyltransferase: murA (LTEGF4_22370).
Step 6: UDP-N-acetyl-3-(1-carboxyvinyl)-D-glucosamine => UDP-N-acetylmuramate. UDP-N-acetylmuramate + NAD+ <=> UDP-N-acetyl-3-(1-carboxyvinyl)-D-glucosamine + NADH + H+ (R03191, EC 1.3.1.98). Catalysed by UDP-N-acetylmuramate dehydrogenase: murB (LTEGF4_06250). Alternatively: UDP-N-acetylmuramate + NADP+ <=> UDP-N-acetyl-3-(1-carboxyvinyl)-D-glucosamine + NADPH + H+ (R03192, EC 1.3.1.98). Catalysed by UDP-N-acetylmuramate dehydrogenase: murB.

UDP-Glc biosynthesis, Glc => UDP-Glc (module M00549, complete in this genome):
Step 1: alpha-D-Glucose => alpha-D-Glucose 6-phosphate. ATP + alpha-D-Glucose <=> ADP + alpha-D-Glucose 6-phosphate (R01786, EC 2.7.1.2). Catalysed by glucokinase: LTEGF4_11650.
Step 2: alpha-D-Glucose 6-phosphate <=> D-Glucose 1-phosphate. D-Glucose 1-phosphate <=> alpha-D-Glucose 6-phosphate (R00959, EC 5.4.2.2). Catalysed by phosphomannomutase / phosphoglucomutase: pgm (LTEGF4_06420).
Step 3: D-Glucose 1-phosphate <=> UDP-glucose. UTP + D-Glucose 1-phosphate <=> Diphosphate + UDP-glucose (R00289, EC 2.7.7.9). Catalysed by UTP--glucose-1-phosphate uridylyltransferase: galU (LTEGF4_20430).

GDP-Man biosynthesis, Fru-6P => GDP-Man (module M01000, complete in this genome):
Step 1: D-Fructose 6-phosphate <=> D-Mannose 6-phosphate. D-Mannose 6-phosphate <=> D-Fructose 6-phosphate (R00772, EC 5.3.1.8). Catalysed by mannose-1-phosphate guanylyltransferase / mannose-6-phosphate isomerase: xanB (LTEGF4_02460).
Step 2: D-Mannose 6-phosphate <=> D-Mannose 1-phosphate (R01818, EC 5.4.2.8). Catalysed by phosphomannomutase / phosphoglucomutase: pgm.
Step 3: D-Mannose 1-phosphate <=> GDP-mannose. GTP + D-Mannose 1-phosphate <=> Diphosphate + GDP-mannose (R00885, EC 2.7.7.13). Catalysed by mannose-1-phosphate guanylyltransferase / mannose-6-phosphate isomerase: xanB.

UDP-MurNAc biosynthesis, anhMurNAc => UDP-MurNAc (module M00996, complete in this genome):
Step 1: 1,6-Anhydro-N-acetyl-beta-muramate => N-Acetylmuramic acid 6-phosphate. ATP + 1,6-Anhydro-N-acetyl-beta-muramate + H2O <=> ADP + N-Acetylmuramic acid 6-phosphate (R12755, EC 2.7.1.170). Catalysed by anhydro-N-acetylmuramic acid kinase: anmK (LTEGF4_22870).
Step 2: N-Acetylmuramic acid 6-phosphate => N-Acetylmuramate. N-Acetylmuramic acid 6-phosphate + H2O <=> N-Acetylmuramate + Orthophosphate (R11785, EC 3.1.3.105). Catalysed by N-acetyl-D-muramate 6-phosphate phosphatase: LTEGF4_17440.
Step 3: N-Acetylmuramate => N-Acetylmuramic acid alpha-1-phosphate. Reaction R11024.
Step 4: N-Acetylmuramic acid alpha-1-phosphate => UDP-N-acetylmuramate. Reaction R11025.

Further reactions:
  UDP-glucose => UDP-glucuronate. UDP-glucose + H2O + 2 NAD+ <=> UDP-glucuronate + 2 NADH + 2 H+ (R00286, EC 1.1.1.22). Catalysed by UDPglucose 6-dehydrogenase: udg2 (LTEGF4_14310).
  UDP-glucose <=> UDP-alpha-D-galactose (R00291, EC 5.1.3.2). Catalysed by UDP-glucose 4-epimerase: galE-1 (LTEGF4_02750).
  Chitobiose => N-Acetyl-D-glucosamine. Chitobiose + H2O <=> 2 N-Acetyl-D-glucosamine (R00022, EC 3.2.1.52). Catalysed by beta-N-acetylhexosaminidase: nagZ (LTEGF4_20010).
  alpha-D-Glucose 6-phosphate <=> beta-D-Fructose 6-phosphate (R02740, EC 5.3.1.9). Catalysed by glucose-6-phosphate isomerase: pgi1 (LTEGF4_11660).
  alpha-D-Glucose 6-phosphate <=> D-Fructose 6-phosphate (R13199, EC 5.3.1.9). Catalysed by glucose-6-phosphate isomerase: pgi1.
  D-Glucose 1-phosphate <=> CDP-glucose. CTP + D-Glucose 1-phosphate <=> Diphosphate + CDP-glucose (R00956, EC 2.7.7.33). Catalysed by glucose-1-phosphate cytidylyltransferase: ddhA (LTEGF4_02530).

Modules complete in this genome:
  UDP-Glc biosynthesis, Glc => UDP-Glc (M00549)
  UDP-GlcNAc biosynthesis, prokaryotes, Fru-6P => UDP-GlcNAc (M00909)
  UDP-MurNAc biosynthesis, Fru-6P => UDP-MurNAc (M00995)
  UDP-MurNAc biosynthesis, anhMurNAc => UDP-MurNAc (M00996)
  GDP-Man biosynthesis, Fru-6P => GDP-Man (M01000)
